blankName (saracardoso/Metabolic_Models): Pentose phosphate pathway
Organism: Homo sapiens
29 reactions and 29 genes.

1. MAR04351, EC 5.3.1.6
   ribose-5-phosphate <-> ribulose-5-phosphate  (endoplasmic reticulum)
   Genes: RPIA
   Evidence: PMID 14690456, 14988808, 15234337, 2843500

2. MAR04354, EC 5.4.2.2, 5.4.2.7
   ribose-1-phosphate <-> ribose-5-phosphate  (cytosol)
   Genes: PGM1 or PGM2
   Evidence: PMID 14953458, 3023765, 5769188, 8050998

3. MAR04052, EC 2.7.6.1
   ATP + ribose-5-phosphate -> AMP + H+ + PRPP  (cytosol)
   Genes: PRPS2 or PRPS1 or PRPS1L1
   Evidence: PMID 11101685, 7572345

4. MAR04350, EC 2.7.1.15
   ADP + H+ + ribose-5-phosphate <-> ATP + ribose  (cytosol)
   Genes: BABAM2 or RBKS
   Evidence: PMID 13295274, 17618002

5. MAR04841, EC 1.2.1.5
   H+ + NADH + ribose <-> NAD+ + ribitol  (cytosol)
   Genes: ALDH3B1 or ALDH3A1 or ALDH3B2 or ALDH1A3
   Evidence: PMID 15234337

6. MAR04352, EC 5.3.1.6
   ribose-5-phosphate <-> ribulose-5-phosphate  (cytosol)
   Genes: RPIA
   Evidence: PMID 14690456, 14988808, 15234337, 2843500

7. Ribulose 5-Phosphate 3-Epimerase (MAR08992), EC 5.1.3.1
   2 ribulose-5-phosphate <-> 2 D-xylulose-5-phosphate  (cytosol)
   Genes: RPE
   Evidence: PMID 4382012, 13575411

8. MAR04404, EC 2.2.1.1
   D-xylulose-5-phosphate + erythrose-4-phosphate <-> fructose-6-phosphate + GAP  (cytosol)
   Genes: TKTL1 or TKTL2 or TKT
   Evidence: PMID 234468, 2495942, 2843500, 3089282, 5141430, 7115375, 7154948, 9924800

9. MAR04565, EC 2.2.1.2
   GAP + sedoheptulose-7-phosphate <-> erythrose-4-phosphate + fructose-6-phosphate  (cytosol)
   Genes: TALDO1
   Evidence: PMID 8549825

10. MAR04398, EC 4.1.2.4
   2-deoxy-D-ribose-5-phosphate <-> acetaldehyde + GAP  (cytosol)
   Genes: DERA
   Evidence: PMID 4989681, 9226884

11. MAR04501, EC 2.2.1.1
   D-xylulose-5-phosphate + ribose-5-phosphate <-> GAP + sedoheptulose-7-phosphate  (cytosol)
   Genes: TKTL1 or TKTL2 or TKT
   Evidence: PMID 13385248, 2495942

12. MAR04477, EC 5.1.3.1
   D-xylulose-5-phosphate -> ribulose-5-phosphate  (cytosol)
   Genes: RPE or RPEL1
   Evidence: PMID 15234337, 234468, 2843500 Closed in the default model.

13. MAR04567, EC 2.7.1.11
   ADP + H+ + sedoheptulose-1,7-bisphosphate -> ATP + sedoheptulose-7-phosphate  (cytosol)
   Genes: PFKP or PFKL or PFKM
   Evidence: PMID 4084320, 4272358 Closed in the default model.

14. MAR04568, EC 2.7.1.11
   H+ + sedoheptulose-1,7-bisphosphate + UDP -> sedoheptulose-7-phosphate + UTP  (cytosol)
   Genes: PFKP or PFKL or PFKM
   Evidence: PMID 11945275 Closed in the default model.

15. MAR04710, EC 5.4.2.7
   2-deoxy-D-ribose-1-phosphate <-> 2-deoxy-D-ribose-5-phosphate  (cytosol)
   Genes: PGM2 or ST20
   Evidence: PMID 3023765

16. MAR08074, EC 2.7.1.15
   ATP + deoxyribose -> 2-deoxy-D-ribose-5-phosphate + ADP + H+  (cytosol)
   Genes: BABAM2 or RBKS Closed in the default model.

17. L-Arabinitol 4-Dehydrogenase (MAR09992), EC 3.1.1.4
   NAD+ + D-Arabitol <-> H+ + L-xylulose + NADH  (cytosol)
   Evidence: PMID 16435225

18. Hydrolysis of Glycylphenylalanine (MAR11413)
   H2O + Glycyl-Phenylalanine -> glycine + phenylalanine  (cytosol) Closed in the default model.

19. MAR04304, EC 1.1.1.49
   glucose-6-phosphate + NADP+ -> glucono-1,5-lactone-6-phosphate + H+ + NADPH  (endoplasmic reticulum)
   Genes: G6PD
   Evidence: PMID 15774558, 16756494, 2753047, 4169027

20. MAR04623, EC 3.1.1.31
   glucono-1,5-lactone-6-phosphate + H2O -> 6-phospho-D-gluconate + H+  (endoplasmic reticulum)
   Genes: H6PD or PGLS
   Evidence: PMID 3858849, 3932573, 6852020, 971315

21. MAR04473, EC 1.1.1.44
   6-phospho-D-gluconate + NADP+ -> CO2 + NADPH + ribulose-5-phosphate  (endoplasmic reticulum)
   Genes: PGD
   Evidence: PMID 12398160, 1504088, 15558954, 16756494, 2753047, 3943305, 6212636, 7194116, 7225115, 7623792

22. MAR08653, EC 3.1.1.31
   glucono-1,5-lactone-6-phosphate + H+ + NADH <-> glucose-6-phosphate + NAD+  (endoplasmic reticulum)
   Genes: H6PD or PGLS

23. MAR04306, EC 1.1.1.49
   glucono-1,5-lactone-6-phosphate + H+ + NADPH <-> glucose-6-phosphate + NADP+  (cytosol)
   Genes: G6PD
   Evidence: PMID 15774558, 16756494, 2753047, 4169027

24. Glucose 6-Phosphate Dehydrogenase (MAR08971)
   3 glucose-6-phosphate + 3 NADP+ -> 3 glucono-1,5-lactone-6-phosphate + 3 H+ + 3 NADPH  (cytosol)
   Genes: G6PD
   Evidence: PMID 4382012, 13575411

25. MAR04625, EC 3.1.1.31
   glucono-1,5-lactone-6-phosphate + H2O -> 6-phospho-D-gluconate + H+  (cytosol)
   Genes: H6PD or PGLS
   Evidence: PMID 3858849, 3932573, 6852020, 971315

26. MAR04474, EC 1.1.1.44
   6-phospho-D-gluconate + NADP+ -> CO2 + NADPH + ribulose-5-phosphate  (cytosol)
   Genes: PGD
   Evidence: PMID 12398160, 1504088, 15558954, 16756494, 2753047, 3943305, 6212636, 7194116, 7225115, 7623792 Closed in the default model.

27. MAR04476, EC 2.3.1.57
   6-phospho-D-gluconate + ADP + H+ <-> ATP + D-gluconic acid  (cytosol)
   Genes: SAT1 or SAT2
   Evidence: PMID 10978316

28. Phosphogluconate Dehydrogenase (MAR08973), EC 1.1.1.44
   3 6-phospho-D-gluconate + 3 NADP+ -> 3 CO2 + 3 NADPH + 3 ribulose-5-phosphate  (cytosol)
   Genes: PGD
   Evidence: PMID 4382012, 13575411

29. 6-Phosphogluconolactonase (MAR08985), EC 3.1.1.31
   3 glucono-1,5-lactone-6-phosphate + 3 H2O -> 3 6-phospho-D-gluconate + 3 H+  (cytosol)
   Genes: PGLS
   Evidence: PMID 4382012, 13575411

Genes: PRPS2, PRPS1, PRPS1L1, G6PD, BABAM2, RBKS, RPIA, PGM1, PGM2, DERA, TKTL1, TKTL2, TKT, PGD, SAT1, SAT2, RPE, RPEL1, TALDO1, PFKP, PFKL, PFKM, H6PD, PGLS, ST20, ALDH3B1, ALDH3A1, ALDH3B2, ALDH1A3